AGORA2 Escherichia coli KTE163: Fructose and mannose metabolism
Organism: Escherichia coli KTE163
28 reactions and 59 genes.

reaction | equation | compartment | EC | gene rule | PMID
alpha-D-mannosyl-3-phosphoglycerate phosphohydrolase | 2-(alpha-D-Mannosyl)-3-phosphoglycerate + H2O <=> H+ + 2(alpha-D-Mannosyl)-D-glycerate + phosphate | cytosol | - | WP_000213425.1 | -
ATP:erythritol 4-phosphotransferase | ATP + Erythritol <=> ADP + D-Erythritol 4-phosphate | cytosol | - | WP_000136788.1 or WKG_RS02525 | -
Fructose-2, 6-Bisphosphate 2-Phosphatase | beta-D-fructofuranose 2,6-bisphosphate(4-) + H2O => D-Fructose 6-phosphate + phosphate | cytosol | 3.1.3.46 | WKG_RS20550 | -
ADP:D-fructose-6-phosphate 1-phosphotransferase | ADP + D-Fructose 6-phosphate <=> AMP + D-Fructose 1,6-bisphosphate + H+ | cytosol | - | WKG_RS06995 or WP_001774527.1 or WKG_RS03330 or WP_001774654.1 or WP_001300603.1 | -
mannitol-1-phosphate 5-dehydrogenase | D-Mannitol 1-phosphate + NAD+ <=> D-Fructose 6-phosphate + H+ + NADH | cytosol | 1.1.1.17 | (WP_000645430.1 or WKG_RS04220 or WP_071524622.1 or WP_071586468.1 or WP_071586464.1) or (WP_071586468.1 or WP_071586464.1 or WP_000645430.1 or WKG_RS04220 or WP_071524622.1) | -
Mannose-6-Phosphate Isomerase | D-Mannose 6-phosphate <=> D-Fructose 6-phosphate | cytosol | 5.3.1.8 | WP_001170675.1 or WKG_RS11795 or WKG_RS11910 or WKG_RS14170 | -
sorbitol-6-phosphate dehydrogenase | NAD+ + D-Sorbitol 6-phosphate <=> D-Fructose 6-phosphate + H+ + NADH | cytosol | 1.1.1.140 | (WKG_RS08820 or WKG_RS02055 or WP_001195424.1) or (WKG_RS08820 or WKG_RS02055 or WP_001195424.1) | -
L-fucose isomerase | L-fucose <=> L-fuculose | cytosol | 5.3.1.25 | WP_000724153.1 or WKG_RS08315 | -
L-fuculokinase | ATP + L-fuculose => ADP + L-Fuculose 1-phosphate + H+ | cytosol | 2.7.1.51 | (WP_000808376.1 or WKG_RS08310) or WP_001171691.1 | -
L-fuculose 1-phosphate aldolase | L-Fuculose 1-phosphate <=> Dihydroxyacetone phosphate + (S)-lactaldehyde | cytosol | 4.1.2.17 | WKG_RS08325 or WKG_RS06520 | -
D-Fructose 1-Phosphate D-Glyceraldehyde-3-Phosphate-Lyase | D-Fructose 1-phosphate <=> Dihydroxyacetone phosphate + D-Glyceraldehyde | cytosol | 4.1.2.13 | WKG_RS07645 or WP_000440775.1 | -
Rhamnulose-1-phosphate aldolase | L-Rhamnulose 1-phosphate <=> Dihydroxyacetone phosphate + (S)-lactaldehyde | cytosol | 4.1.2.19 | WKG_RS02640 or WP_001179723.1 | -
Triokinase | ATP + D-Glyceraldehyde => ADP + Glyceraldehyde 3-phosphate + H+ | cytosol | 2.7.1.28 | WP_001299453.1 or WKG_RS20415 | -
Fucokinase | ATP + L-fucose => ADP + L-Fucose 1-phosphate + H+ | cytosol | 2.7.1.52 | WP_000091263.1 or WKG_RS11225 | -
Hexokinase (D-Mannose:ATP) | ATP + D-Mannose => ADP + H+ + D-Mannose 6-phosphate | cytosol | 2.7.1.1, 2.7.1.7 | - | -
Phosphomannomutase | D-Mannose 1-phosphate <=> D-Mannose 6-phosphate | cytosol | 5.4.2.8 | WKG_RS11800 or WKG_RS11915 or WKG_RS11885 | -
Mannose-1-Phosphate Guanylyltransferase (GDP) | GDP + H+ + D-Mannose 1-phosphate => GDP-alpha-D-mannose(2-) + phosphate | cytosol | 2.7.7.22 | (WKG_RS11795 or WKG_RS11910) or (WKG_RS11795 or WKG_RS11910) | -
GDP-D-Mannose Dehydratase | GDP-alpha-D-mannose(2-) => GDP-4-dehydro-6-deoxy-alpha-D-mannose(2-) + H2O | cytosol | 4.2.1.47 | WP_000048190.1 or WKG_RS11775 | -
GDP-L-Fucose Synthase | GDP-4-dehydro-6-deoxy-alpha-D-mannose(2-) + H+ + NADPH => GDP-L-fucose(2-) + NADP+ | cytosol | 1.1.1.271 | WKG_RS11780 | -
Alpha-galactosidase (EC 3.2.1.22) | H2O + mannotriose (beta-1,4) <=> D-Galactose + Melibiose | cytosol | 3.2.1.22 | WKG_RS01525 | -
mannitol 1 phosphatase | H2O + D-Mannitol 1-phosphate => D-Mannitol + phosphate | cytosol | - | WKG_RS17945 | -
L-rhamnose isomerase | L-Rhamnose <=> L-Rhamnulose | cytosol | 5.3.1.14 | (WKG_RS02635 or WP_000211501.1) or (WP_000211501.1 or WKG_RS02635) | -
rhamnulokinase | ATP + L-Rhamnulose => ADP + H+ + L-Rhamnulose 1-phosphate | cytosol | 2.7.1.5 | WKG_RS02630 or WP_000144072.1 | -
salicylaldehyde:NAD+ oxidoreductase | H2O + NAD+ + Salicylaldehyde <=> 2 H+ + NADH + Salicylic acid, o-Hydroxybenzoic acid | cytosol | - | WKG_RS05040 or WP_001289162.1 or WP_000799956.1 | -
L-sorbose 1-phosphate reductase | NADPH + L-Sorbose 1-phosphate <=> NADP+ + D-Sorbitol 6-phosphate | cytosol | 1.1.1.- | WP_000853221.1 or WP_000858545.1 or WKG_RS02080 | -
xylose isomerase | D-glucose <=> D-Fructose | cytosol | 5.3.1.5 | (WP_001149599.1 or WKG_RS04395) or (WP_000789985.1 or WKG_RS02015) | -
Hexokinase (D-Fructose:ATP) | ATP + D-Fructose => ADP + D-Fructose 6-phosphate + H+ | cytosol | 2.7.1.1, 2.7.1.4 | - | -
Ketohexokinase | ATP + D-Fructose => ADP + D-Fructose 1-phosphate + H+ | cytosol | 2.7.1.3 | WKG_RS02295 | -